Nicotinate and nicotinamide metabolism in Staphylococcus aureus Bmb9393
Subsystem of 1321369.3 (emmamglass/PATHGENN), a genome-scale metabolic model of Staphylococcus aureus Bmb9393. It holds 14 reactions and 17 genes.
The model file names no subsystems; reactions are grouped by the subsystem or pathway that their identifiers have in BiGG, VMH, KEGG or MetaCyc, so a group may be only a fragment of its pathway.
Identifiers like saga:M5M_19155 are KEGG genes, often of other species, which seem to stand in for this genome's matching genes.

1. Quinolinate Synthase (rxn20661_c), EC 2.5.1.72
   Iminoaspartate + Glycerone-phosphate -> Quinolinate + 2 H2O + Phosphate + H+  (cytosol)
   Genes: saga:M5M_19155

2. Rxnbwi-19.X (rxn38696_c), EC 2.7.1.23
   ATP + NAD <-> NADP + ADP + H+  (cytosol)
   Genes: sau:SA0865

3. Nicotinamidase (rxn38280_c), EC 3.5.1.19, 3.5.1.4
   Nicotinamide + H2O <-> Niacin + NH3  (cytosol)
   Genes: tep:TepRe1_1603

4. Nicotinate Phosphoribosyltransferase (rxn31946_c), EC 2.4.2.11
   PPi + Nicotinate ribonucleotide <-> PRPP + Niacin  (cytosol)
   Genes: sas:SAS1837 or aaxa:NCTC10138_01451

5. Nicotinate D-ribonucleoside:orthophosphate ribosyltransferase (rxn01647_c), EC 2.4.2.1
   Nicotinate D-ribonucleoside + Phosphate <-> H+ + Niacin + Ribose 1-phosphate  (cytosol)
   Genes: sau:SA1940 or saur:SABB_01705

6. N-Ribosylnicotinamide:orthophosphate ribosyltransferase (rxn01646_c), EC 2.4.2.1
   Phosphate + N-Ribosylnicotinamide <-> H+ + Nicotinamide + Ribose 1-phosphate  (cytosol)
   Genes: sau:SA1940 or saur:SABB_01705

7. Atp:Nicotinamide-Nucleotide Adenylyltransferase, Nucleus (rxn35311_c), EC 2.7.7.1, 2.7.7.18
   Nicotinamide ribonucleotide + ATP <-> NAD + PPi  (cytosol)
   Genes: clt:CM240_1495 or sac:SACOL1650 or smf:Smon_0517 or mul:MUL_3692

8. Atp:Nicotinamide-Nucleotide Adenylyltransferase, Nucleus (rxn35310_c), EC 2.7.7.1, 2.7.7.18
   Nicotinate ribonucleotide + ATP -> Deamido-NAD + PPi  (cytosol)
   Genes: clt:CM240_1495 or sac:SACOL1650 or smf:Smon_0517 or mul:MUL_3692

9. Nad(+) Synthetase (rxn32216_c), EC 6.3.1.5, 6.3.5.1
   ATP + NH3 + Deamido-NAD -> NAD + PPi + AMP + 2 H+  (cytosol)
   Genes: sac:SACOL1974

10. Nicotinamide-D-ribonucleotide amidohydrolase (rxn01669_c), EC 3.5.1.42
   H2O + Nicotinamide ribonucleotide <-> NH3 + Nicotinate ribonucleotide  (cytosol)
   Genes: saut:SAI1T1_2009230

11. Nicotinate D-ribonucleotide phosphohydrolase (rxn02400_c), EC 3.1.3.5
   H2O + Nicotinate ribonucleotide -> Phosphate + Nicotinate D-ribonucleoside  (cytosol)
   Genes: chry:CEY12_02505 or sdp:NCTC12225_02140

12. N-ribosylnicotinamide ribohydrolase (rxn15165_c), EC 3.2.2.-, 3.2.2.1
   N-Ribosylnicotinamide + H2O -> beta-D-Ribofuranose + H+ + Nicotinamide  (cytosol)
   Genes: sje:AAV35_000745 or sau:SA2078

13. ATP:N-ribosylnicotinamide 5'-phosphotransferase (rxn01671_c), EC 2.7.1.22
   ATP + N-Ribosylnicotinamide <-> ADP + H+ + Nicotinamide ribonucleotide  (cytosol)
   Genes: smf:Smon_0517

14. Nicotinamide ribonucleotide phosphohydrolase (rxn30860_c), EC 3.1.3.5
   H2O + Nicotinamide ribonucleotide <-> Phosphate + N-Ribosylnicotinamide  (cytosol)
   Genes: chry:CEY12_02505 or sdp:NCTC12225_02140